Beta-alanine metabolism in Streptococcus agalactiae STIR CD 21
Subsystem of AGORA2 Streptococcus agalactiae STIR CD 21, a genome-scale metabolic model of Streptococcus agalactiae STIR CD 21, version 2.01. It holds 7 reactions and 11 genes.

reaction | equation | compartment | EC | gene rule | PMID
Aminobutyraldehyde Dehydrogenase | 4-Aminobutanal + H2O + NAD+ -> 4-Aminobutanoate + 2 H+ + NADH | cytosol | 1.2.1.-, 1.2.1.19, 1.2.1.3 | WP_000323650.1 or (WP_000542450.1 or SAG0125_RS111840) | -
4-Aminobutyraldehyde:nad[c]+ oxidoreductase | 4-Aminobutanal + H2O + NADP+ <-> 4-Aminobutanoate + 2 H+ + NADPH | cytosol | 1.2.1.3 | WP_000323650.1 | -
beta-Alanyl-CoA cmmonia-lyase | beta-Alanyl-CoA <-> H+ + Ammonium + acryloyl-CoA(4-) | cytosol | - | SAG0125_RS117865 or WP_000164574.1 | -
beta-Alanyl-N(pai)-methyl-L-histidine hydrolase | Anserine + H2O <-> 3-Methylhistidine + beta-alanine | cytosol | - | SAG0125_RS120810 | -
N-(D-1-carboxyethyl)-beta-alanine:NAD+ oxidoreductase(beta-alanine-forming) | beta-Alanopine + H2O + NAD+ <-> beta-alanine + H+ + NADH + Pyruvate | cytosol | - | SAG0125_RS113705 or QOR44_RS06445 [WP_000166043.1] or WP_000358401.1 | -
N-Acetyl-beta-alanine amidohydrolase | H2O + N-Acetyl-beta-alanine <-> Acetate + beta-alanine | cytosol | - | SAG0125_RS117385 or nagA [WP_000170470.1] | -
Beta-Aminopropion Aldehyde:NAD+ Oxidoreductase | beta-Aminopropion aldehyde + H2O + NAD+ -> beta-alanine + 2 H+ + NADH | cytosol | - | WP_000323650.1 | -

Genes: WP_000323650.1, WP_000542450.1, SAG0125_RS111840, SAG0125_RS117865, WP_000164574.1, SAG0125_RS120810, SAG0125_RS113705, QOR44_RS06445, WP_000358401.1, SAG0125_RS117385, nagA